1009464.3 (emmamglass/PATHGENN): Pentose phosphate pathway
Organism: Gardnerella vaginalis HMP9231
17 reactions and 24 genes.
The model file names no subsystems; reactions are grouped by the subsystem or pathway that their identifiers have in BiGG, VMH, KEGG or MetaCyc, so a group may be only a fragment of its pathway.
Gene identifiers with a prefix, such as gvh:HMPREF9231_0149, appear to be sequence matches in KEGG and can belong to other species.

1. Ribokinase (rxn33469_c), EC 2.7.1.15
   D-Ribose + ATP <-> ribose-5-phosphate + ADP + H+  (cytosol)
   Genes: gvh:HMPREF9231_0149 or gvh:HMPREF9231_0080 or phau:PH4a_17015 or mbj:KQ51_01759 or gvh:HMPREF9231_0377

2. 5-phosphoribose isomerase (rxn38284_c), EC 5.3.1.6
   ribose-5-phosphate <-> D-Ribulose5-phosphate  (cytosol)
   Genes: gvh:HMPREF9231_1170

3. Phosphogluconate Dehydrogenase (Decarboxylating) (rxn38009_c), EC 1.1.1.351, 1.1.1.44
   NADP + 6-Phospho-D-gluconate <-> NADPH + CO2 + D-Ribulose5-phosphate  (cytosol)
   Genes: gvh:HMPREF9231_1258 or snu:SPNA45_01674 or gvh:HMPREF9231_0192

4. Erythrose-4-Phosphate Epimerase (rxn28146_c), EC 5.1.3.1
   D-Ribulose5-phosphate <-> D-Xylulose5-phosphate  (cytosol)
   Genes: gvh:HMPREF9231_0758

5. Transketolase (rxn34273_c), EC 2.2.1.1
   D-Xylulose5-phosphate + alpha-D-Ribose 5-phosphate <-> Sedoheptulose7-phosphate + Glyceraldehyde3-phosphate  (cytosol)
   Genes: apv:Apar_0129 or gvh:HMPREF9231_0780

6. 2-Deoxy-D-Ribose-5-Phosphate Acetaldehyde-Lyase (D-Glyceraldehyde-3-Phosphate-Forming) (rxn00784_c), EC 4.1.2.4
   deoxyribose-5-phosphate <-> Acetaldehyde + Glyceraldehyde3-phosphate  (cytosol)
   Genes: gvh:HMPREF9231_0152

7. D-Fructose 6-phosphate:D-glyceraldehyde-3-phosphate glycolaldehyde transferase (rxn27536_c), EC 2.2.1.1
   D-Xylulose5-phosphate + D-Erythrose4-phosphate <-> Glyceraldehyde3-phosphate + 6-O-phosphonato-beta-D-fructofuranose  (cytosol)
   Genes: apv:Apar_0129 or gvh:HMPREF9231_0780

8. Transaldolase (rxn33318_c), EC 2.2.1.2
   Glyceraldehyde3-phosphate + Sedoheptulose7-phosphate <-> D-fructose-6-phosphate + D-Erythrose4-phosphate  (cytosol)
   Genes: gvh:HMPREF9231_0781

9. D-Arabino-Hex-3-Ulose-6-Phosphate Isomerase (rxn16622_c), EC 5.3.1.27
   D-arabino-6-Phospho-hex-3-ulose <-> 6-O-phosphonato-beta-D-fructofuranose  (cytosol)
   Genes: gvg:HMPREF0421_21239

10. D-Xylulose 5-Phosphate D-Glyceraldehyde-3-Phosphate-Lyase (Adding Phosphate; Acetyl-Phosphate-Forming) (rxn01187_c), EC 4.1.2.22, 4.1.2.9
   Phosphate + D-Xylulose5-phosphate -> H2O + Glyceraldehyde3-phosphate + Acetylphosphate  (cytosol)
   Genes: gvg:HMPREF0421_20576

11. 5-phosphoribose pyrophosphorylase (rxn38273_c), EC 2.7.6.1
   ATP + ribose-5-phosphate <-> AMP + H+ + PRPP  (cytosol)
   Genes: gvh:HMPREF9231_0708 or gvh:HMPREF9231_0378

12. Phosphoglucomutase (rxn34262_c), EC 5.4.2.2, 5.4.2.7
   Ribose 1-phosphate <-> alpha-D-Ribose 5-phosphate  (cytosol)
   Genes: jaz:YQ44_22100 or gvh:HMPREF9231_1168 or stur:STURON_00823

13. 2-Deoxy-D-ribose 1-phosphate 1,5-phosphomutase (rxn01986_c), EC 5.4.2.7
   deoxyribose-1-phosphate <-> deoxyribose-5-phosphate  (cytosol)
   Genes: jaz:YQ44_22100

14. Deoxyribokinase (rxn01987_c), EC 2.7.1.15
   deoxyribose-5-phosphate + ADP + H+ <-> Thyminose + ATP  (cytosol)
   Genes: gvh:HMPREF9231_0149 or gvh:HMPREF9231_0080 or phau:PH4a_17015 or mbj:KQ51_01759 or gvh:HMPREF9231_0377

15. 6-phosphoglucose dehydrogenase (rxn38115_c), EC 1.1.1.49
   NADP + beta-D-Glucose 6-phosphate <-> 6-phospho-D-glucono-1-5-lactone + NADPH + H+  (cytosol)
   Genes: gvg:HMPREF0421_21326

16. 6-Phosphogluconolactonase (rxn19018_c), EC 3.1.1.31
   H2O + 6-phospho-D-glucono-1-5-lactone <-> H+ + 6-Phospho-D-gluconate  (cytosol)
   Genes: gvh:HMPREF9231_0193

17. Gluconokinase (rxn34226_c), EC 2.7.1.12
   GLCN + ATP <-> ADP + H+ + 6-Phospho-D-gluconate  (cytosol)
   Genes: gvg:HMPREF0421_20297

Genes: gvh:HMPREF9231_1258, snu:SPNA45_01674, gvh:HMPREF9231_0192, gvh:HMPREF9231_0149, gvh:HMPREF9231_0080, phau:PH4a_17015, mbj:KQ51_01759, gvh:HMPREF9231_0377, gvh:HMPREF9231_1170, gvh:HMPREF9231_0152, jaz:YQ44_22100, gvh:HMPREF9231_1168, stur:STURON_00823, gvg:HMPREF0421_21239, apv:Apar_0129, gvh:HMPREF9231_0780, gvg:HMPREF0421_20576, gvg:HMPREF0421_21326, gvh:HMPREF9231_0708, gvh:HMPREF9231_0378, gvh:HMPREF9231_0193, gvh:HMPREF9231_0758, gvh:HMPREF9231_0781, gvg:HMPREF0421_20297